One subsystem of model_Lplantarum (BioSystemsUM/merlinv4_paper), a genome-scale metabolic model of Lactiplantibacillus plantarum WCFS1: 4 reactions and 3 genes.

reaction | equation | compartment | EC | gene rule | PMID
2-Aminoethylphosphonate + Pyruvate <=> Phosphonoacetaldehyde + L-Alanine | Pyruvate + 2-Aminoethylphosphonate <=> Phosphonoacetaldehyde + L-Alanine | inside | 2.6.1.37 | lp_0710 | -
Phosphonoacetaldehyde + H2O <=> Acetaldehyde + Orthophosphate | H2O + Phosphonoacetaldehyde <=> Acetaldehyde + Orthophosphate | inside | 3.11.1.1 | lp_0711 | -
Demethylphosphinothricin + Acetyl-CoA <=> N-Acetyldemethylphosphinothricin + CoA | Demethylphosphinothricin + Acetyl-CoA <=> N-Acetyldemethylphosphinothricin + CoA | inside | 2.3.1.183 | lp_3187 | -
Acetyl-CoA + L-Phosphinothricin <=> CoA + N-Acetylphosphinothricin | L-Phosphinothricin + Acetyl-CoA <=> N-Acetylphosphinothricin + CoA | inside | 2.3.1.183 | lp_3187 | -

Genes: lp_0711, lp_0710, lp_3187

Subsystem: Phosphonate and phosphinate metabolism